Generated by homology with MetaCyc database (JunGeng/Microbiota-D3), a genome-scale metabolic model of Phocaeicola vulgatus ATCC 8482: subsystems with one or two reactions (part 1 of 5)

hydrogen sulfide biosynthesis II (mammalian)
1. L-cysteine desulfhydrase;L-cysteine desulfidase, EC 4.4.1.1, 4.4.1.28
   L-cysteine + H2O → ammonium + hydrogen sulfide + pyruvate  (system)
   Genes: BVU_RS10580

L-lactaldehyde degradation (anaerobic)
1. L-1,2-propanediol oxidoreductase;L-lactaldehyde reductase, EC 1.1.1.77
   NAD+ + (S)-propane-1,2-diol ⇌ (S)-lactaldehyde + NADH + H+  (system)
   Genes: fucO

L-lactaldehyde degradation (aerobic)
1. lactaldehyde dehydrogenase;NAD+ L-lactaldehyde dehydrogenase, EC 1.2.1.22
   (S)-lactaldehyde + NAD+ + H2O → (S)-lactate + NADH + 2 H+  (system)
   Genes: aldA

L-rhamnose degradation II
1. lactaldehyde dehydrogenase;NAD+ L-lactaldehyde dehydrogenase, EC 1.2.1.22
   (S)-lactaldehyde + NAD+ + H2O → (S)-lactate + NADH + 2 H+  (system)
   Genes: aldA

lactate biosynthesis (archaea)
1. lactaldehyde dehydrogenase;NAD+ L-lactaldehyde dehydrogenase, EC 1.2.1.22
   (S)-lactaldehyde + NAD+ + H2O → (S)-lactate + NADH + 2 H+  (system)
   Genes: aldA

methylglyoxal degradation V
1. lactaldehyde dehydrogenase;NAD+ L-lactaldehyde dehydrogenase, EC 1.2.1.22
   (S)-lactaldehyde + NAD+ + H2O → (S)-lactate + NADH + 2 H+  (system)
   Genes: aldA

GDP-6-deoxy-D-altro-heptose biosynthesis
1. GDP-6-deoxy-4-keto-D-arabino-heptose 4-reductase
   GDP-6-deoxy-4-keto-D-arabino-heptose + NADPH + H+ → GDP-6-deoxy-D-altro-heptose + NADP+  (system)
   Genes: BVU_RS13335 or BVU_RS19775
   Evidence: PMID 23689373, 22787156, 21711244

UDP-N-acetyl-D-galactosamine biosynthesis III
1. phosphohexose isomerase;phosphoglucose isomerase;glucose-6-phosphate isomerase;Glucose-6-phosphate isomerase;glucose 6-phosphate isomerase, EC 5.3.1.9
   D-glucose-6-phosphate ⇌ beta-D-fructofuranose 6-phosphate  (system)
   Genes: BVU_RS20600
2. glutamine:fructose-6-phosphate amidotransferase;D-glucosamine-6-phosphate synthase;glutaminemdashfructose-6-phosphate transaminase;glucosamine:fructose-6-phosphate aminotransferase;L-glutaminemdashD-fructose-6-phosphate aminotransferase;glucosamine-fructose-6-phosphate aminotransferase, EC 2.6.1.16
   beta-D-fructofuranose 6-phosphate + L-glutamine ⇌ D-Glucosamine phosphate + L-glutamate  (system)
   Genes: glmS

UDP-N-acetyl-D-glucosamine biosynthesis I
1. phosphohexose isomerase;phosphoglucose isomerase;glucose-6-phosphate isomerase;Glucose-6-phosphate isomerase;glucose 6-phosphate isomerase, EC 5.3.1.9
   D-glucose-6-phosphate ⇌ beta-D-fructofuranose 6-phosphate  (system)
   Genes: BVU_RS20600
2. glutamine:fructose-6-phosphate amidotransferase;D-glucosamine-6-phosphate synthase;glutaminemdashfructose-6-phosphate transaminase;glucosamine:fructose-6-phosphate aminotransferase;L-glutaminemdashD-fructose-6-phosphate aminotransferase;glucosamine-fructose-6-phosphate aminotransferase, EC 2.6.1.16
   beta-D-fructofuranose 6-phosphate + L-glutamine ⇌ D-Glucosamine phosphate + L-glutamate  (system)
   Genes: glmS

butanol and isobutanol biosynthesis (engineered)
1. butanol dehydrogenase;butyraldehyde reductase
   butan-1-ol + NAD+ ⇌ butan-1-al + NADH + H+  (system)
   Genes: BVU_RS15195

pyruvate fermentation to butanol I
1. butanol dehydrogenase;butyraldehyde reductase
   butan-1-ol + NAD+ ⇌ butan-1-al + NADH + H+  (system)
   Genes: BVU_RS15195
2. pyruvate synthase;pyruvate:ferredoxin oxidoreductase;pyruvate ferredoxin oxidoreductase;pyruvate-ferredoxin oxidoreductase, EC 1.2.7.1
   CoA + 2 Oxidized-ferredoxins + pyruvate ⇌ acetyl-CoA + CO2 + H+ + 2 Reduced-ferredoxins  (system)
   Genes: nifJ

pyruvate fermentation to butanol II (engineered)
1. butanol dehydrogenase;butyraldehyde reductase
   butan-1-ol + NAD+ ⇌ butan-1-al + NADH + H+  (system)
   Genes: BVU_RS15195

Kdo transfer to lipid IVA I
1. lipid IVA (2-6) 3-deoxy-D-manno-octulosonic acid transferase, EC 2.4.99.12
   CMP-3-deoxy-beta-D-manno-octulosonate + lipid IVA → CMP + alpha-Kdo-(2rarr6)-lipid IVA + H+  (system)
   Genes: BVU_RS07470
2. (KDO)-lipid IVA (2-4) 3-deoxy-D-manno-octulosonic acid transferase;KDO transferase, EC 2.4.99.13
   CMP-3-deoxy-beta-D-manno-octulosonate + alpha-Kdo-(2rarr6)-lipid IVA → CMP + alpha-Kdo-(2->4)-alpha-Kdo-(2->6)-lipid IVA + H+  (system)
   Genes: BVU_RS07470

Kdo transfer to lipid IVA II
1. lipid IVA (2-6) 3-deoxy-D-manno-octulosonic acid transferase, EC 2.4.99.12
   CMP-3-deoxy-beta-D-manno-octulosonate + lipid IVA → CMP + alpha-Kdo-(2rarr6)-lipid IVA + H+  (system)
   Genes: BVU_RS07470

2,3-dihydroxybenzoate biosynthesis
1. isochorismate synthase;vibriobactin-specific isochorismate synthase, EC 5.4.4.2
   chorismate ⇌ isochorismate  (system)
   Genes: BVU_RS12185

salicylate biosynthesis I
1. isochorismate synthase;vibriobactin-specific isochorismate synthase, EC 5.4.4.2
   chorismate ⇌ isochorismate  (system)
   Genes: BVU_RS12185

adenine and adenosine salvage III
1. inosine phosphorylase, EC 2.4.2.1
   inosine + phosphate ⇌ hypoxanthine + alpha-D-ribose-1-phosphate  (system)
   Genes: BVU_RS08145
   Evidence: PMID 11337031
2. hypoxanthine phosphoribosyltransferase, EC 2.4.2.8
   hypoxanthine + 5-phospho-alpha-D-ribose 1-diphosphate → IMP + diphosphate  (system)
   Genes: hpt

adenosine nucleotides degradation II
1. inosine phosphorylase, EC 2.4.2.1
   inosine + phosphate ⇌ hypoxanthine + alpha-D-ribose-1-phosphate  (system)
   Genes: BVU_RS08145
   Evidence: PMID 11337031
2. AMP phosphatase;AMP 5'-nucleotidase;AMP phosphohydrolase;5'-AMP nucleotidase, EC 3.1.3.5
   AMP + H2O → adenosine + phosphate  (system)
   Genes: BVU_RS00745

adenosine nucleotides degradation I
1. IMP dehydrogenase;inosine-5'-monophosphate dehydrogenase;inosine 5'-monophosphate dehydrogenase, EC 1.1.1.205
   IMP + NAD+ + H2O ⇌ NADH + H+ + XMP  (system)
   Genes: guaB
2. XMP 5'-nucleotidase;XMP phosphohydrolase, EC 3.1.3.5
   H2O + XMP → phosphate + xanthosine  (system)
   Genes: BVU_RS00745

L-galactose degradation
1. L-galactose dehydrogenase
   L-Galactose + NADP+ → L-galactono-1,5-lactone + NADPH + H+  (system)
   Genes: BVU_RS01115
   Evidence: PMID 24963813

adenine salvage
1. hypoxanthine phosphoribosyltransferase, EC 2.4.2.8
   hypoxanthine + 5-phospho-alpha-D-ribose 1-diphosphate → IMP + diphosphate  (system)
   Genes: hpt
2. adenine phosphoribosyltransferase, EC 2.4.2.7
   adenine + 5-phospho-alpha-D-ribose 1-diphosphate → AMP + diphosphate  (system)
   Genes: BVU_RS06135

bacimethrin and bacimethrin pyrophosphate biosynthesis
1. bacimethrin diphosphokinase
   ATP + bacimethrin → AMP + bacimethrin pyrophosphate + H+  (system)
   Genes: thiD
   Evidence: PMID 24654570

L-serine biosynthesis II
1. hydroxypyruvate reductase;hydroxypyruvate oxidoreductase;hydroxypyruvate reductase Me, EC 1.1.1.81
   (R)-glycerate + NAD(P)+ ⇌ NADH-P-OR-NOP + hydroxypyruvate + H+  (system)
   Genes: BVU_RS19600

L-methionine biosynthesis III
1. cob(I)alamin-dependent methionine synthase, EC 2.1.1.13
   5-METHYL-THF-GLU-N + L-homocysteine → L-methionine + H4PteGlun  (system)
   Genes: metH or BVU_RS11360

L-methionine salvage from L-homocysteine
1. cob(I)alamin-dependent methionine synthase, EC 2.1.1.13
   5-METHYL-THF-GLU-N + L-homocysteine → L-methionine + H4PteGlun  (system)
   Genes: metH or BVU_RS11360

3,8-divinyl-chlorophyllide a biosynthesis II (anaerobic)
1. coproporphyrinogen dehydrogenase;coproporphyrinogen III dehydrogenase, EC 1.3.98.3
   coproporphyrinogen III + 2 S-Adenosyl-L-methionine → 2 CO2 + 2 5'-deoxyadenosine + 2 L-methionine + protoporphyrinogen IX  (system)
   Genes: hemW

heme b biosynthesis II (anaerobic)
1. coproporphyrinogen dehydrogenase;coproporphyrinogen III dehydrogenase, EC 1.3.98.3
   coproporphyrinogen III + 2 S-Adenosyl-L-methionine → 2 CO2 + 2 5'-deoxyadenosine + 2 L-methionine + protoporphyrinogen IX  (system)
   Genes: hemW

tetrahydrofolate biosynthesis
1. (2-amino-4-hydroxy-7,8-dihydropteridin-6-yl)methyl-diphosphate:4-aminobenzoate 2-amino-4-hydroxydihydropteridine-6-methenyltransferase;dihydropteroate synthase, EC 2.5.1.15
   (7,8-dihydropterin-6-yl)methyl diphosphate + 4-aminobenzoate → 7,8-dihydropteroate + diphosphate  (system)
   Genes: folP
2. dihydrofolate synthetase;folylpolyglutamate synthase, EC 6.3.2.12
   7,8-dihydropteroate + ATP + L-glutamate → ADP + 7,8-dihydrofolate monoglutamate + H+ + phosphate  (system)
   Genes: BVU_RS11710

guanine and guanosine salvage
1. guanosine phosphorylase, EC 2.4.2.15, 2.4.2.1
   guanosine + phosphate ⇌ guanine + alpha-D-ribose-1-phosphate  (system)
   Genes: BVU_RS08145
2. guanine phosphoribosyltransferase, EC 2.4.2.8
   guanine + 5-phospho-alpha-D-ribose 1-diphosphate → GMP + diphosphate  (system)
   Genes: hpt

guanine and guanosine salvage II
1. guanine phosphoribosyltransferase, EC 2.4.2.8
   guanine + 5-phospho-alpha-D-ribose 1-diphosphate → GMP + diphosphate  (system)
   Genes: hpt

6-hydroxymethyl-dihydropterin diphosphate biosynthesis III (Chlamydia)
1. GTP cyclohydrolase II, EC 3.5.4.25
   GTP + 3 H2O → 2,5-diamino-6-(5-phospho-D-ribosylamino)pyrimidin-4(3H)-one + formate + diphosphate + 2 H+  (system)
   Genes: BVU_RS00725 or ribB

6-hydroxymethyl-dihydropterin diphosphate biosynthesis I
1. GTP cyclohydrolase;GTP cyclohydrolase I, EC 3.5.4.16
   GTP + H2O → 7,8-dihydroneopterin 3'-triphosphate + formate + H+  (system)
   Genes: folE

6-hydroxymethyl-dihydropterin diphosphate biosynthesis IV (Plasmodium)
1. GTP cyclohydrolase;GTP cyclohydrolase I, EC 3.5.4.16
   GTP + H2O → 7,8-dihydroneopterin 3'-triphosphate + formate + H+  (system)
   Genes: folE

drosopterin and aurodrosopterin biosynthesis
1. GTP cyclohydrolase;GTP cyclohydrolase I, EC 3.5.4.16
   GTP + H2O → 7,8-dihydroneopterin 3'-triphosphate + formate + H+  (system)
   Genes: folE

erythro-tetrahydrobiopterin biosynthesis I
1. GTP cyclohydrolase;GTP cyclohydrolase I, EC 3.5.4.16
   GTP + H2O → 7,8-dihydroneopterin 3'-triphosphate + formate + H+  (system)
   Genes: folE

erythro-tetrahydrobiopterin biosynthesis II
1. GTP cyclohydrolase;GTP cyclohydrolase I, EC 3.5.4.16
   GTP + H2O → 7,8-dihydroneopterin 3'-triphosphate + formate + H+  (system)
   Genes: folE

preQ0 biosynthesis
1. GTP cyclohydrolase;GTP cyclohydrolase I, EC 3.5.4.16
   GTP + H2O → 7,8-dihydroneopterin 3'-triphosphate + formate + H+  (system)
   Genes: folE
2. 7-cyano-7-deazaguanine synthase, EC 6.3.4.20
   ammonium + ATP + 7-carboxy-7-deazaguanine → preQ0 + ADP + H+ + phosphate + H2O  (system)
   Genes: queC

tetrahydromonapterin biosynthesis
1. GTP cyclohydrolase;GTP cyclohydrolase I, EC 3.5.4.16
   GTP + H2O → 7,8-dihydroneopterin 3'-triphosphate + formate + H+  (system)
   Genes: folE

threo-tetrahydrobiopterin biosynthesis
1. GTP cyclohydrolase;GTP cyclohydrolase I, EC 3.5.4.16
   GTP + H2O → 7,8-dihydroneopterin 3'-triphosphate + formate + H+  (system)
   Genes: folE

tRNA-uridine 2-thiolation (yeast mitochondria)
1. 5-carboxymethylaminomethyluridineuridine-[tRNA] synthase;5-carboxymethylaminomethyluridine-tRNA synthase
   an oxidized electron carrier + glycine + GTP + (-)CH2H4folate + H2O + a tRNA uridine34 → DIHYDROFOLATE-GLU-N + A(H2) + GDP + 2 H+ + phosphate + 5-carbo-me-ami-me-ur-34-tRNALeu  (system)
   Genes: mnmG

(3R)-linalool biosynthesis
1. geranyl pyrophosphate synthase;dimethylallyltransferase;geranylpyrophosphate synthase;geranyl diphosphate synthase;dimethylallyltranstransferase, EC 2.5.1.1
   dimethylallyl diphosphate + isopentenyl diphosphate → geranyl diphosphate + diphosphate  (system)
   Genes: BVU_RS09825

(3S)-linalool biosynthesis
1. geranyl pyrophosphate synthase;dimethylallyltransferase;geranylpyrophosphate synthase;geranyl diphosphate synthase;dimethylallyltranstransferase, EC 2.5.1.1
   dimethylallyl diphosphate + isopentenyl diphosphate → geranyl diphosphate + diphosphate  (system)
   Genes: BVU_RS09825

all-trans-farnesol biosynthesis
1. geranyl pyrophosphate synthase;dimethylallyltransferase;geranylpyrophosphate synthase;geranyl diphosphate synthase;dimethylallyltranstransferase, EC 2.5.1.1
   dimethylallyl diphosphate + isopentenyl diphosphate → geranyl diphosphate + diphosphate  (system)
   Genes: BVU_RS09825
2. farnesyl diphosphate synthase;omega,E,E-farnesyl diphosphate synthase;farnesyl pyrophosphate synthase, EC 2.5.1.10
   isopentenyl diphosphate + geranyl diphosphate → (2E,6E)-farnesyl diphosphate + diphosphate  (system)
   Genes: BVU_RS09825

bisabolene biosynthesis (engineered)
1. geranyl pyrophosphate synthase;dimethylallyltransferase;geranylpyrophosphate synthase;geranyl diphosphate synthase;dimethylallyltranstransferase, EC 2.5.1.1
   dimethylallyl diphosphate + isopentenyl diphosphate → geranyl diphosphate + diphosphate  (system)
   Genes: BVU_RS09825
2. farnesyl diphosphate synthase;omega,E,E-farnesyl diphosphate synthase;farnesyl pyrophosphate synthase, EC 2.5.1.10
   isopentenyl diphosphate + geranyl diphosphate → (2E,6E)-farnesyl diphosphate + diphosphate  (system)
   Genes: BVU_RS09825

geranyl diphosphate biosynthesis
1. geranyl pyrophosphate synthase;dimethylallyltransferase;geranylpyrophosphate synthase;geranyl diphosphate synthase;dimethylallyltranstransferase, EC 2.5.1.1
   dimethylallyl diphosphate + isopentenyl diphosphate → geranyl diphosphate + diphosphate  (system)
   Genes: BVU_RS09825

ipsdienol biosynthesis
1. geranyl pyrophosphate synthase;dimethylallyltransferase;geranylpyrophosphate synthase;geranyl diphosphate synthase;dimethylallyltranstransferase, EC 2.5.1.1
   dimethylallyl diphosphate + isopentenyl diphosphate → geranyl diphosphate + diphosphate  (system)
   Genes: BVU_RS09825

linalool biosynthesis I
1. geranyl pyrophosphate synthase;dimethylallyltransferase;geranylpyrophosphate synthase;geranyl diphosphate synthase;dimethylallyltranstransferase, EC 2.5.1.1
   dimethylallyl diphosphate + isopentenyl diphosphate → geranyl diphosphate + diphosphate  (system)
   Genes: BVU_RS09825

mono-trans, poly-cis decaprenyl phosphate biosynthesis
1. geranyl pyrophosphate synthase;dimethylallyltransferase;geranylpyrophosphate synthase;geranyl diphosphate synthase;dimethylallyltranstransferase, EC 2.5.1.1
   dimethylallyl diphosphate + isopentenyl diphosphate → geranyl diphosphate + diphosphate  (system)
   Genes: BVU_RS09825

trans, trans-farnesyl diphosphate biosynthesis
1. geranyl pyrophosphate synthase;dimethylallyltransferase;geranylpyrophosphate synthase;geranyl diphosphate synthase;dimethylallyltranstransferase, EC 2.5.1.1
   dimethylallyl diphosphate + isopentenyl diphosphate → geranyl diphosphate + diphosphate  (system)
   Genes: BVU_RS09825
2. farnesyl diphosphate synthase;omega,E,E-farnesyl diphosphate synthase;farnesyl pyrophosphate synthase, EC 2.5.1.10
   isopentenyl diphosphate + geranyl diphosphate → (2E,6E)-farnesyl diphosphate + diphosphate  (system)
   Genes: BVU_RS09825

viridicatumtoxin biosynthesis
1. geranyl pyrophosphate synthase;dimethylallyltransferase;geranylpyrophosphate synthase;geranyl diphosphate synthase;dimethylallyltranstransferase, EC 2.5.1.1
   dimethylallyl diphosphate + isopentenyl diphosphate → geranyl diphosphate + diphosphate  (system)
   Genes: BVU_RS09825

methylglyoxal degradation I
1. S-lactoylglutathione hydrolase;glyoxalase II (cytoplasmic);hydroxyacylglutathione hydrolase, EC 3.1.2.6
   (R)-S-lactoylglutathione + H2O → (R)-lactate + glutathione + H+  (system)
   Genes: BVU_RS15220

folate polyglutamylation
1. serine hydroxymethyltransferase;5,10-methylenetetrahydrofolate:glycine hydroxymethyltransferase, EC 2.1.2.1
   L-serine + H4PteGlun ⇌ glycine + (-)CH2H4folate + H2O  (system)
   Genes: glyA
2. formate--tetrahydrofolate ligase;formate:tetrahydrofolate ligase;formyltetrahydrofolate synthetase;formate:tetrahydropteroylpolyglutamate ligase;formate-tetrahydrofolate ligase, EC 6.3.4.3
   ATP + formate + H4PteGlun ⇌ ADP + FORMYL-THF-GLU-N + phosphate  (system)
   Genes: BVU_RS15200

glycine betaine degradation I
1. serine hydroxymethyltransferase;5,10-methylenetetrahydrofolate:glycine hydroxymethyltransferase, EC 2.1.2.1
   L-serine + H4PteGlun ⇌ glycine + (-)CH2H4folate + H2O  (system)
   Genes: glyA
2. 2-iminopropanoate deaminase, EC 3.5.99.10
   2-iminopropanoate + H2O → ammonium + pyruvate  (system)
   Genes: BVU_RS14795

glycine betaine degradation II (mammalian)
1. serine hydroxymethyltransferase;5,10-methylenetetrahydrofolate:glycine hydroxymethyltransferase, EC 2.1.2.1
   L-serine + H4PteGlun ⇌ glycine + (-)CH2H4folate + H2O  (system)
   Genes: glyA

glycine biosynthesis I
1. serine hydroxymethyltransferase;5,10-methylenetetrahydrofolate:glycine hydroxymethyltransferase, EC 2.1.2.1
   L-serine + H4PteGlun ⇌ glycine + (-)CH2H4folate + H2O  (system)
   Genes: glyA

photorespiration
1. serine hydroxymethyltransferase;5,10-methylenetetrahydrofolate:glycine hydroxymethyltransferase, EC 2.1.2.1
   L-serine + H4PteGlun ⇌ glycine + (-)CH2H4folate + H2O  (system)
   Genes: glyA
2. gcv system;glycine decarboxylase;glycine cleavage complex
   glycine + NAD+ + H4PteGlun ⇌ ammonium + CO2 + (-)CH2H4folate + NADH  (system)
   Genes: gcvT or gcvP

rhizocticin A and B biosynthesis
1. phosphonoacetaldehyde aldolase
   phosphonoacetaldehyde + oxaloacetate + H+ → CO2 + 2-keto-4-hydroxy-5-phosphopentanoate  (system)
   Genes: BVU_RS20230 or BVU_RS13385
   Evidence: PMID 20142038

muropeptide degradation
1. alanylglutamate dipeptidase, EC 3.4.13.18
   L-alanyl-L-glutamate + H2O → L-glutamate + L-alanine  (system)
   Genes: BVU_RS09760 or BVU_RS11935
2. peptidoglycan LD-carboxypeptidase;muramoyltetrapeptide carboxypeptidase;L,D-carboxypeptidase, EC 3.4.17.13
   L-alanyl-gamma-D-glutamyl-meso-2,6-diaminopimeloyl-D-alanine + H2O → D-alanine + L-alanyl-gamma-D-glutamyl-meso-diaminopimelate  (system)
   Genes: BVU_RS18210

ethylene glycol degradation
1. glycolaldehyde reductase, EC 1.1.1.77
   ethylene glycol + NAD+ ⇌ glycolaldehyde + NADH + H+  (system)
   Genes: fucO
2. glycolaldehyde dehydrogenase, EC 1.2.1.21
   glycolaldehyde + NAD+ + H2O → glycolate + NADH + 2 H+  (system)
   Genes: aldA

D-arabinose degradation I
1. glycolaldehyde dehydrogenase, EC 1.2.1.21
   glycolaldehyde + NAD+ + H2O → glycolate + NADH + 2 H+  (system)
   Genes: aldA
2. D-arabinose isomerase, EC 5.3.1.3
   D-Arabinose ⇌ D-ribulose  (system)
   Genes: fucI

glycerol degradation I
1. glycerol kinase, EC 2.7.1.30
   ATP + glycerol ⇌ ADP + sn-glycerol 3-phosphate + H+  (system)
   Genes: BVU_RS01825

CDP-diacylglycerol biosynthesis I
1. glycerol-3-phosphate dehydrogenase, EC 1.1.1.94
   glycerone phosphate + NADH-P-OR-NOP + H+ → sn-glycerol 3-phosphate + NAD(P)+  (system)
   Genes: BVU_RS20595
2. phosphatidate cytidylyltransferase;CTP:phosphatidate cytidyltransferase;CDP-diacylglycerol synthase, EC 2.7.7.41
   CTP + 1-acyl-2-hexadecenoyl-sn-glycero-3-phosphate + H+ → CDP-DAG + diphosphate  (system)
   Genes: BVU_RS09720

glucosylglycerol biosynthesis
1. glycerol-3-phosphate dehydrogenase, EC 1.1.1.94
   glycerone phosphate + NADH-P-OR-NOP + H+ → sn-glycerol 3-phosphate + NAD(P)+  (system)
   Genes: BVU_RS20595
2. phosphoglucomutase;alpha-phosphoglucomutase, EC 5.4.2.2
   alpha-D-glucopyranose 1-phosphate ⇌ D-glucose-6-phosphate  (system)
   Genes: BVU_RS19070

L-glutamate biosynthesis III
1. glutamate dehydrogenase 1 (NADP-dependent);glutamate dehydrogenase 2 (NADP-dependent);glutamate dehydrogenase (NADP-dependent);L-glutamate:NADP+ oxidoreductase (deaminating), EC 1.4.1.4
   L-glutamate + NADP+ + H2O ⇌ 2-oxoglutarate + ammonium + NADPH + H+  (system)
   Genes: BVU_RS01250 or gdhA or BVU_RS18250

nitrate reduction V (assimilatory)
1. glutamate dehydrogenase 1 (NADP-dependent);glutamate dehydrogenase 2 (NADP-dependent);glutamate dehydrogenase (NADP-dependent);L-glutamate:NADP+ oxidoreductase (deaminating), EC 1.4.1.4
   L-glutamate + NADP+ + H2O ⇌ 2-oxoglutarate + ammonium + NADPH + H+  (system)
   Genes: BVU_RS01250 or gdhA or BVU_RS18250

nitrate reduction VI (assimilatory)
1. glutamate dehydrogenase 1 (NADP-dependent);glutamate dehydrogenase 2 (NADP-dependent);glutamate dehydrogenase (NADP-dependent);L-glutamate:NADP+ oxidoreductase (deaminating), EC 1.4.1.4
   L-glutamate + NADP+ + H2O ⇌ 2-oxoglutarate + ammonium + NADPH + H+  (system)
   Genes: BVU_RS01250 or gdhA or BVU_RS18250

GABA shunt
1. glutamate decarboxylase B;glutamate decarboxylase A, EC 4.1.1.15
   L-glutamate + H+ → 4-aminobutanoate + CO2  (system)
   Genes: gad

L-glutamate degradation IV
1. glutamate decarboxylase B;glutamate decarboxylase A, EC 4.1.1.15
   L-glutamate + H+ → 4-aminobutanoate + CO2  (system)
   Genes: gad

L-glutamate degradation IX (via 4-aminobutanoate)
1. glutamate decarboxylase B;glutamate decarboxylase A, EC 4.1.1.15
   L-glutamate + H+ → 4-aminobutanoate + CO2  (system)
   Genes: gad

L-glutamine degradation I
1. glutaminase;glutaminase B, EC 3.5.1.38, 3.5.1.2
   L-glutamine + H2O → ammonium + L-glutamate  (system)
   Genes: glsA or BVU_RS07155 or asnB

L-glutamate biosynthesis IV
1. glutamate synthase (NADH-dependent), EC 1.4.1.14
   2-oxoglutarate + L-glutamine + NADH + H+ → 2 L-glutamate + NAD+  (system)
   Genes: BVU_RS20085

ammonia assimilation cycle I
1. glutamate synthase (NADH-dependent), EC 1.4.1.14
   2-oxoglutarate + L-glutamine + NADH + H+ → 2 L-glutamate + NAD+  (system)
   Genes: BVU_RS20085

4,4'-disulfanediyldibutanoate degradation
1. 4,4'-dithiodibutanoate disulfide reductase, EC 1.8.1.20
   4,4'-disulfanediyldibutanoate + NADH + H+ → 2 4-sulfanylbutanoate + NAD+  (system)
   Genes: WP_011965396.1
   Evidence: PMID 19959574

beta-D-glucuronide and D-glucuronate degradation
1. D-glucuronate isomerase, EC 5.3.1.12
   aldehydo-D-glucuronate ⇌ (2S,3S,4S)-2,3,4,6-tetrahydroxy-5-oxohexanoate  (system)
   Genes: uxaC

N-acetylglucosamine degradation I
1. glucosamine 6-phosphate isomerase;glucosamine-6-phosphate deaminase, EC 3.5.99.6
   alpha-D-glucosamine 6-phosphate + H2O ⇌ ammonium + beta-D-fructofuranose 6-phosphate  (system)
   Genes: BVU_RS20660 or nagB
2. N-acetylglucosamine-6-phosphate deacetylase, EC 3.5.1.25
   N-Acetyl-D-glucosamine 6-phosphate + H2O → acetate + D-Glucosamine phosphate  (system)
   Genes: nagA or nagA

chitin degradation I (archaea)
1. glucosamine 6-phosphate isomerase;glucosamine-6-phosphate deaminase, EC 3.5.99.6
   alpha-D-glucosamine 6-phosphate + H2O ⇌ ammonium + beta-D-fructofuranose 6-phosphate  (system)
   Genes: BVU_RS20660 or nagB

phytate degradation I
1. inositol-1-phosphate monophosphatase;myo-inositol 1-phosphate monophosphatase;inositol-1(or 4)-monophosphatase;myo-inositol-1-phosphate monophosphatase;inositol-phosphate phosphatase, EC 3.1.3.25
   1D-myo-inositol 1-monophosphate + H2O → myo-inositol + phosphate  (system)
   Genes: BVU_RS16715
2. myo-inositol-monophosphate phosphohydrolase;inositol monophosphatase, EC 3.1.3.25
   1D-myo-inositol 2-monophosphate + H2O → myo-inositol + phosphate  (system)
   Genes: BVU_RS16715

GDP-glucose biosynthesis
1. glucokinase;alpha-D-glucopyranose 6-kinase;ATP:D-glucose 6-phosphotransferase;hexokinase, EC 2.7.1.1, 2.7.1.2
   ATP + D-Glucose → ADP + D-glucose-6-phosphate + H+  (system)
   Genes: BVU_RS20635
2. phosphoglucomutase;alpha-phosphoglucomutase, EC 5.4.2.2
   alpha-D-glucopyranose 1-phosphate ⇌ D-glucose-6-phosphate  (system)
   Genes: BVU_RS19070

glucose and glucose-1-phosphate degradation
1. glucokinase;alpha-D-glucopyranose 6-kinase;ATP:D-glucose 6-phosphotransferase;hexokinase, EC 2.7.1.1, 2.7.1.2
   ATP + D-Glucose → ADP + D-glucose-6-phosphate + H+  (system)
   Genes: BVU_RS20635
2. phosphoglucomutase;alpha-phosphoglucomutase, EC 5.4.2.2
   alpha-D-glucopyranose 1-phosphate ⇌ D-glucose-6-phosphate  (system)
   Genes: BVU_RS19070

glycogen degradation I
1. glucokinase;alpha-D-glucopyranose 6-kinase;ATP:D-glucose 6-phosphotransferase;hexokinase, EC 2.7.1.1, 2.7.1.2
   ATP + D-Glucose → ADP + D-glucose-6-phosphate + H+  (system)
   Genes: BVU_RS20635
2. phosphoglucomutase;alpha-phosphoglucomutase, EC 5.4.2.2
   alpha-D-glucopyranose 1-phosphate ⇌ D-glucose-6-phosphate  (system)
   Genes: BVU_RS19070

sucrose degradation III (sucrose invertase)
1. glucokinase;alpha-D-glucopyranose 6-kinase;ATP:D-glucose 6-phosphotransferase;hexokinase, EC 2.7.1.1, 2.7.1.2
   ATP + D-Glucose → ADP + D-glucose-6-phosphate + H+  (system)
   Genes: BVU_RS20635
2. phosphohexose isomerase;phosphoglucose isomerase;glucose-6-phosphate isomerase;Glucose-6-phosphate isomerase;glucose 6-phosphate isomerase, EC 5.3.1.9
   D-glucose-6-phosphate ⇌ beta-D-fructofuranose 6-phosphate  (system)
   Genes: BVU_RS20600

trehalose degradation I (low osmolarity)
1. glucokinase;alpha-D-glucopyranose 6-kinase;ATP:D-glucose 6-phosphotransferase;hexokinase, EC 2.7.1.1, 2.7.1.2
   ATP + D-Glucose → ADP + D-glucose-6-phosphate + H+  (system)
   Genes: BVU_RS20635

trehalose degradation II (cytosolic)
1. glucokinase;alpha-D-glucopyranose 6-kinase;ATP:D-glucose 6-phosphotransferase;hexokinase, EC 2.7.1.1, 2.7.1.2
   ATP + D-Glucose → ADP + D-glucose-6-phosphate + H+  (system)
   Genes: BVU_RS20635

trehalose degradation IV
1. glucokinase;alpha-D-glucopyranose 6-kinase;ATP:D-glucose 6-phosphotransferase;hexokinase, EC 2.7.1.1, 2.7.1.2
   ATP + D-Glucose → ADP + D-glucose-6-phosphate + H+  (system)
   Genes: BVU_RS20635

trehalose degradation V
1. glucokinase;alpha-D-glucopyranose 6-kinase;ATP:D-glucose 6-phosphotransferase;hexokinase, EC 2.7.1.1, 2.7.1.2
   ATP + D-Glucose → ADP + D-glucose-6-phosphate + H+  (system)
   Genes: BVU_RS20635
2. phosphoglucomutase;alpha-phosphoglucomutase, EC 5.4.2.2
   alpha-D-glucopyranose 1-phosphate ⇌ D-glucose-6-phosphate  (system)
   Genes: BVU_RS19070

NAD/NADP-NADH/NADPH cytosolic interconversion (yeast)
1. glucose-6-phosphate dehydrogenase;glucose-6-phosphate 1-dehydrogenase;NADP+-dependent glucose-6-phosphate dehydrogenase, EC 1.1.1.49
   D-glucose-6-phosphate + NADP+ → 6-phospho D-glucono-1,5-lactone + NADPH + H+  (system)
   Genes: zwf
2. NAD kinase;NAD(+) kinase, EC 2.7.1.23
   ATP + NAD+ → ADP + NADP+ + H+  (system)
   Genes: BVU_RS02450

superpathway of glycolysis and the Entner-Doudoroff pathway
1. glucose-6-phosphate dehydrogenase;glucose-6-phosphate 1-dehydrogenase;NADP+-dependent glucose-6-phosphate dehydrogenase, EC 1.1.1.49
   D-glucose-6-phosphate + NADP+ → 6-phospho D-glucono-1,5-lactone + NADPH + H+  (system)
   Genes: zwf
2. 6-phosphogluconolactonase, EC 3.1.1.31
   6-phospho D-glucono-1,5-lactone + H2O → D-gluconate 6-phosphate + H+  (system)
   Genes: pgl or BVU_RS08660

beta-D-galactosaminyl-(1rarr3)-N-acetyl-alpha-D-galactosamine biosynthesis
1. undecaprenyl-phosphate N-acetylglucosaminyl 1-phosphate transferase;UDP-N-acetylglucosaminemdashundecaprenyl-phosphate N-acetylglucosaminephosphotransferase, EC 2.7.8.33
   di-trans,octa-cis-undecaprenyl phosphate + UDP-N-acetyl-alpha-D-glucosamine → N-acetyl-alpha-D-glucosaminyldiphospho-ditrans,octacis-undecaprenol + UMP  (system)
   Genes: BVU_RS08795
2. N-acetyl-alpha-D-glucosaminyl-diphospho-ditrans,octacis-undecaprenol 4-epimerase, EC 5.1.3.26
   N-acetyl-alpha-D-glucosaminyldiphospho-ditrans,octacis-undecaprenol → N-acetyl-alpha-D-galactosaminyldiphospho-ditrans,octacis-undecaprenol  (system)
   Genes: BVU_RS20140 or BVU_RS14905
   Evidence: PMID 19923219

enterobacterial common antigen biosynthesis
1. undecaprenyl-phosphate N-acetylglucosaminyl 1-phosphate transferase;UDP-N-acetylglucosaminemdashundecaprenyl-phosphate N-acetylglucosaminephosphotransferase, EC 2.7.8.33
   di-trans,octa-cis-undecaprenyl phosphate + UDP-N-acetyl-alpha-D-glucosamine → N-acetyl-alpha-D-glucosaminyldiphospho-ditrans,octacis-undecaprenol + UMP  (system)
   Genes: BVU_RS08795
2. UDP-N-acetyl-D-mannosaminuronic acid transferase, EC 2.4.1.180
   N-acetyl-alpha-D-glucosaminyldiphospho-ditrans,octacis-undecaprenol + UDP-N-acetyl-alpha-D-mannosaminuronate → N-acetyl-beta-D-mannosaminuronyl-(1rarr4)-N-acetyl-alpha-D-glucosaminyl-diphospho-ditrans,octacis-undecaprenol + H+ + UDP  (system)
   Genes: BVU_RS03500

2-O-alpha-mannosyl-D-glycerate degradation
1. glycerate 2-kinase, EC 2.7.1.165
   ATP + (R)-glycerate → 2-phospho-D-glycerate + ADP + H+  (system)
   Genes: BVU_RS08170

D-galactarate degradation I
1. glycerate 2-kinase, EC 2.7.1.165
   ATP + (R)-glycerate → 2-phospho-D-glycerate + ADP + H+  (system)
   Genes: BVU_RS08170

D-glucarate degradation I
1. glycerate 2-kinase, EC 2.7.1.165
   ATP + (R)-glycerate → 2-phospho-D-glycerate + ADP + H+  (system)
   Genes: BVU_RS08170

glycolate and glyoxylate degradation I
1. glycerate 2-kinase, EC 2.7.1.165
   ATP + (R)-glycerate → 2-phospho-D-glycerate + ADP + H+  (system)
   Genes: BVU_RS08170

GDP-6-deoxy-D-talose biosynthesis
1. GDP-D-mannose 4,6-dehydratase;GDP-mannose 4,6-dehydratase;GDP-alpha-D-mannose 4,6-dehydratase;GDP-D-mannose dehydratase, EC 4.2.1.47
   GDP-alpha-D-mannose → GDP-4-dehydro-alpha-D-rhamnose + H2O  (system)
   Genes: gmd or gmd

GDP-D-perosamine biosynthesis
1. GDP-D-mannose 4,6-dehydratase;GDP-mannose 4,6-dehydratase;GDP-alpha-D-mannose 4,6-dehydratase;GDP-D-mannose dehydratase, EC 4.2.1.47
   GDP-alpha-D-mannose → GDP-4-dehydro-alpha-D-rhamnose + H2O  (system)
   Genes: gmd or gmd
2. GDP-4-dehydro-6-deoxy-D-mannose-4-aminotransferase, EC 2.6.1.102
   2-oxoglutarate + GDP-alpha-D-perosamine ⇌ GDP-4-dehydro-alpha-D-rhamnose + L-glutamate  (system)
   Genes: WP_012055991.1

GDP-D-rhamnose biosynthesis
1. GDP-D-mannose 4,6-dehydratase;GDP-mannose 4,6-dehydratase;GDP-alpha-D-mannose 4,6-dehydratase;GDP-D-mannose dehydratase, EC 4.2.1.47
   GDP-alpha-D-mannose → GDP-4-dehydro-alpha-D-rhamnose + H2O  (system)
   Genes: gmd or gmd

GDP-L-colitose biosynthesis
1. GDP-D-mannose 4,6-dehydratase;GDP-mannose 4,6-dehydratase;GDP-alpha-D-mannose 4,6-dehydratase;GDP-D-mannose dehydratase, EC 4.2.1.47
   GDP-alpha-D-mannose → GDP-4-dehydro-alpha-D-rhamnose + H2O  (system)
   Genes: gmd or gmd

GDP-L-fucose biosynthesis I (from GDP-D-mannose)
1. GDP-D-mannose 4,6-dehydratase;GDP-mannose 4,6-dehydratase;GDP-alpha-D-mannose 4,6-dehydratase;GDP-D-mannose dehydratase, EC 4.2.1.47
   GDP-alpha-D-mannose → GDP-4-dehydro-alpha-D-rhamnose + H2O  (system)
   Genes: gmd or gmd

GDP-mycosamine biosynthesis
1. GDP-D-mannose 4,6-dehydratase;GDP-mannose 4,6-dehydratase;GDP-alpha-D-mannose 4,6-dehydratase;GDP-D-mannose dehydratase, EC 4.2.1.47
   GDP-alpha-D-mannose → GDP-4-dehydro-alpha-D-rhamnose + H2O  (system)
   Genes: gmd or gmd

L-galactonate degradation
1. L-galactonate 5-dehydrogenase;L-galactonate oxidoreductase, EC 1.1.1.414
   aldehydo-L-galactonate + NAD+ ⇌ D-tagaturonate + NADH + H+  (system)
   Genes: BVU_RS01130

anhydromuropeptides recycling II
1. peptidoglycan LD-carboxypeptidase;muramoyltetrapeptide carboxypeptidase;L,D-carboxypeptidase, EC 3.4.17.13
   L-alanyl-gamma-D-glutamyl-meso-2,6-diaminopimeloyl-D-alanine + H2O → D-alanine + L-alanyl-gamma-D-glutamyl-meso-diaminopimelate  (system)
   Genes: BVU_RS18210

tetrahydrofolate salvage from 5,10-methenyltetrahydrofolate
1. methenyl tetrahydrofolate cyclohydrolase;methenyltetrahydrofolate cyclohydrolase;5,10-methenyltetrahydrofolate 5-hydrolase (decyclizing);5,10-methenyl-tetrahydropteroyl-[gamma-Glu] 5-hydrolase (decyclizing), EC 3.5.4.9
   5-10-METHENYL-THF-GLU-N + H2O ⇌ FORMYL-THF-GLU-N + H+  (system)
   Genes: BVU_RS01720 or folD
2. phosphoribosylglycinamide formyltransferase, EC 2.1.2.2
   N1-(5-phospho-beta-D-ribosyl)glycinamide + FORMYL-THF-GLU-N ⇌ N2-formyl-N1-(5-phospho-beta-D-ribosyl)glycinamide + H+ + H4PteGlun  (system)
   Genes: purN

C4 photosynthetic carbon assimilation cycle, NADP-ME type
1. carbonic anhydrase;carbonate dehydratase;beta-carbonic anhydrase, EC 4.2.1.1
   hydrogencarbonate + H+ ⇌ CO2 + H2O  (system)
   Genes: BVU_RS01740
   Evidence: PMID 2433278
2. malate dehydrogenase (oxaloacetate-decarboxylating) (NADP+), EC 1.1.1.40
   (S)-malate + NADP+ → CO2 + NADPH + pyruvate  (system)
   Genes: BVU_RS01240